Amino sugar and nucleotide sugar metabolism in Anaeroglobus geminatus (metagenomic species pangenome msp_1034)
Subsystem of Gut microbiome atlas model msp_1034, a genome-scale metabolic model of Anaeroglobus geminatus (metagenomic species pangenome msp_1034). It holds 13 reactions.
The model file names no subsystems; reactions are grouped by the subsystem or pathway that their identifiers have in BiGG, VMH, KEGG or MetaCyc, so a group may be only a fragment of its pathway.

reaction | equation | compartment | EC | gene rule | PMID
Hexosaminidase | H2O + Chitobiose -> 2 N-Acetyl-D-glucosamine | cytosol | 3.2.1.52 | - | -
N-Acetylneuraminate pyruvate-lyase | Neu5Ac <-> Pyruvate + N-Acetyl-D-mannosamine | cytosol | 4.1.3.3 | - | -
ATP:D-glucosamine phosphotransferase | ATP + GLUM -> ADP + D-Glucosamine phosphate | cytosol | 2.7.1.1, 2.7.1.8 | - | -
D-Glucosamine 1-phosphate 1,6-phosphomutase | D-Glucosamine1-phosphate <-> D-Glucosamine phosphate | cytosol | 5.4.2.10, 5.4.2.2 | - | -
Acetyl-CoA:D-glucosamine-1-phosphate N-acetyltransferase | Acetyl-CoA + D-Glucosamine1-phosphate -> CoA + H+ + N-Acetyl-D-glucosamine1-phosphate | cytosol | 2.3.1.157, 2.3.1.4 | - | -
UTP:N-acetyl-alpha-D-glucosamine-1-phosphate uridylyltransferase | UTP + N-Acetyl-D-glucosamine1-phosphate <-> PPi + UDP-N-acetylglucosamine | cytosol | 2.7.7.23 | - | -
UDP-N-acetyl-D-glucosamine 2-epimerase | UDP-N-acetylglucosamine <-> UDP-N-acetyl-D-mannosamine | cytosol | 5.1.3.14 | - | -
rxn01953 | H2O + UDP-N-acetyl-D-mannosamine -> UDP + N-Acetyl-D-mannosamine | cytosol | 3.1.4.-, 5.1.3.14 | - | -
Phosphoenolpyruvate:UDP-N-acetyl-D-glucosamine | UDP-N-acetylglucosamine + Phosphoenolpyruvate <-> Phosphate + H+ + UDP-N-acetylglucosamine enolpyruvate | cytosol | 2.5.1.7 | - | -
UDP-N-acetylmuramate:NADP+ oxidoreductase | NADH + H+ + UDP-N-acetylglucosamine enolpyruvate -> NAD + UDP-MurNAc | cytosol | 1.1.1.158 | - | -
UDP-N-acetylmuramate:NADP+ oxidoreductase | NADPH + H+ + UDP-N-acetylglucosamine enolpyruvate -> NADP + UDP-MurNAc | cytosol | 1.1.1.158 | - | -
N-acetylmuramate 6-phosphate hydrolase | H2O + MurNAc 6-phosphate -> D-Lactate + N-Acetyl-D-glucosamine 6-phosphate | cytosol | 4.2.1.126 | - | -
N-Acetyl-D-glucosamine-6-phosphate amidohydrolase | H2O + N-Acetyl-D-glucosamine 6-phosphate -> Acetate + D-Glucosamine phosphate | cytosol | 3.5.1.25 | - | -